# Glycerolipid metabolism - Aeromonas sp. CU5
KEGG pathway aem00561
Organism: Aeromonas sp. CU5 (Prokaryotes > Bacteria > other Gammaproteobacteria > Aeromonas)
Derived from the reference map by orthology, which does not show that the pathway is active here.
Class: Metabolism > Lipid metabolism

Acylglycerol degradation (module M00098, partly present)
(1) Triacylglycerol => 1,2-Diacyl-sn-glycerol. Triacylglycerol + H2O <=> 1,2-Diacyl-sn-glycerol + Fatty acid (R02250, EC 3.1.1.3). Catalysed by triacylglycerol lipase: CK911_18685.
(2) 1,2-Diacyl-sn-glycerol => 1-Acylglycerol. 1,2-Diacyl-sn-glycerol + H2O <=> 1-Acylglycerol + Fatty acid (R02687, EC 3.1.1.3). Catalysed by triacylglycerol lipase: CK911_18685.
(3) 1-Acylglycerol => Glycerol. Reaction R01351. No gene is listed for this step.

Further reactions
- sn-Glycerol 3-phosphate => 1-Acyl-sn-glycerol 3-phosphate. sn-Glycerol 3-phosphate + Acyl-CoA <=> 1-Acyl-sn-glycerol 3-phosphate + CoA (R00851, EC 2.3.1.15). Catalysed by glycerol-3-phosphate O-acyltransferase: CK911_16560.
- 1-Acyl-sn-glycerol 3-phosphate => Phosphatidate. Phosphatidate + CoA <=> 1-Acyl-sn-glycerol 3-phosphate + Acyl-CoA (R02241, EC 2.3.1.51). Catalysed by 1-acyl-sn-glycerol-3-phosphate acyltransferase: CK911_13960.
- 1,2-Diacyl-sn-glycerol => Triacylglycerol. Triacylglycerol + CoA <=> 1,2-Diacyl-sn-glycerol + Acyl-CoA (R02251, EC 2.3.1.20). Catalysed by wax synthase / diacylglycerol O-acyltransferase: CK911_06695.
- Glycerol => sn-Glycerol 3-phosphate. ATP + Glycerol <=> ADP + sn-Glycerol 3-phosphate (R00847, EC 2.7.1.30). Catalysed by glycerol kinase: glpK (CK911_09430).
- Acyl phosphate + sn-Glycerol 3-phosphate => 1-Acyl-sn-glycerol 3-phosphate. Acyl phosphate + sn-Glycerol 3-phosphate <=> 1-Acyl-sn-glycerol 3-phosphate + Orthophosphate (R12241, EC 2.3.1.275). Catalysed by acyl phosphate:glycerol-3-phosphate acyltransferase: CK911_14695.
- 1,2-Diacyl-sn-glycerol => Phosphatidate. ATP + 1,2-Diacyl-sn-glycerol <=> ADP + Phosphatidate (R02240, EC 2.7.1.107). Catalysed by diacylglycerol kinase (ATP): CK911_01005, CK911_09685.
- Digalactosyl-diacylglycerol => 1,2-Diacyl-3-beta-D-galactosyl-sn-glycerol. Digalactosyl-diacylglycerol + H2O <=> 1,2-Diacyl-3-beta-D-galactosyl-sn-glycerol + D-Galactose (R04470, EC 3.2.1.22). Catalysed by alpha-galactosidase: CK911_07445.
- Glycerol <=> Glycerone. Glycerol + NAD+ <=> Glycerone + NADH + H+ (R01034, EC 1.1.1.6). Catalysed by glycerol dehydrogenase: gldA (CK911_19220).
- Glycerone => Glycerone phosphate. Phosphoenolpyruvate + Glycerone <=> Pyruvate + Glycerone phosphate (R01012, EC 2.7.1.121). Catalysed by phosphoenolpyruvate---glycerone phosphotransferase subunit DhaK: CK911_19235; phosphoenolpyruvate---glycerone phosphotransferase subunit DhaL: dhaL (CK911_19230); phosphoenolpyruvate---glycerone phosphotransferase subunit DhaM: CK911_19225.
- D-Glycerate => 2-Phospho-D-glycerate. D-Glycerate + ATP <=> 2-Phospho-D-glycerate + ADP (R08572, EC 2.7.1.165). Catalysed by glycerate 2-kinase: CK911_19700.
- Acyl-[acyl-carrier protein] => Acyl phosphate. Acyl-[acyl-carrier protein] + Orthophosphate <=> Acyl phosphate + Acyl-carrier protein (R12240, EC 2.3.1.274). Catalysed by phosphate acyltransferase: CK911_06580.

Compounds on the reference map, across all species
UDP-glucose; Acyl-CoA; sn-Glycerol 3-phosphate; D-Glucose 1-phosphate; Glycerone phosphate; Glycerol; Fatty acid; Acyl-[acyl-carrier protein]; Glycerone; 3-Phospho-D-glycerate; D-Glycerate; Phosphatidate; Triacylglycerol; D-Glyceraldehyde; 2-Phospho-D-glycerate; 1,2-Diacyl-sn-glycerol; 1-Acyl-sn-glycerol 3-phosphate; 3-Hydroxypropanal; 1-Acylglycerol; Acyl phosphate; Propane-1,3-diol; 1,2-Diacyl-3-beta-D-galactosyl-sn-glycerol; 3-D-Glucosyl-1,2-diacylglycerol; 2-Acyl-3-O-(beta-D-galactosyl)-sn-glycerol; 1,2-Diacyl-3-[3-(alpha-D-N-acetylneuraminyl)-beta-D-galactosyl]-sn-glycerol; 3-beta-D-Galactosyl-sn-glycerol; Digalactosyl-diacylglycerol; Acyl1-monogalactosyl-diacylglycerol; Diglucosyldiacylglycerol; Glycerophosphoglycoglycerolipid; Lipoteichoic acid; 1,2-Diacyl-3-alpha-D-glucosyl-sn-glycerol; alpha-Kojibiosyldiacylglycerol; UDP-6-sulfoquinovose; Sulfoquinovosyldiacylglycerol; Glycerophosphoglycoglycerolipid; Lipoteichoic acid; 1,2-Diacyl-3-O-[beta-D-galactosyl-(1->6)-beta-D-galactosyl]-sn-glycerol

Related pathways
- Glycolysis / Gluconeogenesis; Fatty acid degradation; Glycerophospholipid metabolism
